Cardiolipin Biosynthesis CL(14:0/16:0/18:1(9Z)/20:4(5Z,8Z,11Z,14Z)) (SMP0096565, PW097588)

Organism: Drosophila melanogaster
Category: Metabolic

Summary
Cardiolipin (CL) is an important component of the inner mitochondrial membrane where it constitutes about 20% of the total lipid composition. It is essential for the optimal function of numerous enzymes that are involved in mitochondrial energy metabolism (Wikipedia). Cardiolipin biosynthesis occurs mainly in the mitochondria, but there also exists an alternative synthesis route for CDP-diacylglycerol that takes place in the endoplasmic reticulum. This second route may supplement this pathway. All membrane-localized enzymes are coloured dark green in the image. First, dihydroxyacetone phosphate (or glycerone phosphate) from glycolysis is used by the cytosolic enzyme glycerol-3-phosphate dehydrogenase [NAD(+)] to synthesize sn-glycerol 3-phosphate. Second, the mitochondrial outer membrane enzyme glycerol-3-phosphate acyltransferase esterifies an acyl-group to the sn-1 position of sn-glycerol 3-phosphate to form 1-acyl-sn-glycerol 3-phosphate (lysophosphatidic acid or LPA). Third, the enzyme 1-acyl-sn-glycerol-3-phosphate acyltransferase converts LPA into phosphatidic acid (PA or 1,2-diacyl-sn-glycerol 3-phosphate) by esterifying an acyl-group to the sn-2 position of the glycerol backbone. PA is then transferred to the inner mitochondrial membrane to continue cardiolipin synthesis. Fourth, magnesium-dependent phosphatidate cytidylyltransferase catalyzes the conversion of PA into CDP-diacylglycerol. Fifth, CDP-diacylglycerol--glycerol-3-phosphate 3-phosphatidyltransferase synthesizes phosphatidylglycerophosphate (PGP). Sixth, phosphatidylglycerophosphatase and protein-tyrosine phosphatase dephosphorylates PGP to form phosphatidylglycerol (PG). Last, cardiolipin synthase catalyzes the synthesis of cardiolipin by transferring a phosphatidyl group from a second CDP-diacylglycerol to PG. It requires a divalent metal cation cofactor.

Reactions and transport
1. NADH + Dihydroxyacetone phosphate + Hydrogen Ion => NAD + Glycerol 3-phosphate; enzyme: Glycerol-3-phosphate dehydrogenase [NAD(+)], cytoplasmic (Gpdh)
2. Tetradecanoyl-CoA + Glycerol 3-phosphate => Coenzyme A + LPA(14:0/0:0); enzyme: BcDNA.GH07066 (mino)
3. Palmityl-CoA + LPA(14:0/0:0) => Coenzyme A + PA(14:0/16:0); enzyme: 1-acyl-sn-glycerol-3-phosphate acyltransferase (Agpat1)
4. Transport: PA(14:0/16:0) [Mitochondrial Outer Membrane] => PA(14:0/16:0) [Mitochondrial Inner Membrane]
5. Cytidine triphosphate + PA(14:0/16:0) => CDP-DG(14:0/16:0) + Pyrophosphate; enzyme: Phosphatidate cytidylyltransferase (CdsA-RA); EC 2.7.7.41
6. CDP-DG(14:0/16:0) + Glycerol 3-phosphate => PGP(14:0/16:0) + Cytidine monophosphate; enzyme: CDP-diacylglycerol--glycerol-3-phosphate 3-phosphatidyltransferase (PL D); EC 2.7.8.5
7. PGP(14:0/16:0) + Water => PG(14:0/16:0) + Phosphate; enzyme: Phosphatidylglycerophosphatase and protein-tyrosine phosphatase 1 (PTPMT1)
8. CDP-DG(18:1(9Z)/20:4(5Z,8Z,11Z,14Z)) + PG(14:0/16:0) => Cytidine monophosphate + CL(14:0/16:0/18:1(9Z)/20:4(5Z,8Z,11Z,14Z)); enzyme: Probable cardiolipin synthase (CMP-forming) (CLS)

Linked pathways
Glycolysis via Dihydroxyacetone phosphate

Proteins
Phosphatidate cytidylyltransferase (CdsA-RA, B6IDT4); BcDNA.GH07066 (mino, Q9Y137); 1-acyl-sn-glycerol-3-phosphate acyltransferase (Agpat1, Q9VYJ4); Glycerol-3-phosphate dehydrogenase [NAD(+)], cytoplasmic (Gpdh, Q9VML0); CDP-diacylglycerol--glycerol-3-phosphate 3-phosphatidyltransferase (PL D, Q9VE36); Phosphatidylglycerophosphatase and protein-tyrosine phosphatase 1 (PTPMT1, Q9VCI6); Probable cardiolipin synthase (CMP-forming) (CLS, Q9VBN4)

Metabolites
CDP-DG(14:0/16:0); CDP-DG(18:1(9Z)/20:4(5Z,8Z,11Z,14Z)); CL(14:0/16:0/18:1(9Z)/20:4(5Z,8Z,11Z,14Z)); Coenzyme A; Cytidine monophosphate; Cytidine triphosphate; Dihydroxyacetone phosphate; Glycerol 3-phosphate; Hydrogen Ion; LPA(14:0/0:0); NAD; NADH; PA(14:0/16:0); PG(14:0/16:0); PGP(14:0/16:0); Palmityl-CoA; Phosphate; Pyrophosphate; Tetradecanoyl-CoA; Water

References
PMID 21676256, PMID 22409430